SRR9206423.asm1 (Gibbons-Lab/2021_microbiome_course_data): One carbon pool by folate
Organism: an organism or community that the file does not name
3 reactions and 4 genes.
The model file names no subsystems; reactions are grouped by the subsystem or pathway that their identifiers have in BiGG, VMH, KEGG or MetaCyc, so a group may be only a fragment of its pathway.

- 7,8-Dihydrofolate + H+ + NADH → NAD+ + 5,6,7,8-Tetrahydrofolate in the cytosol. Dihydrofolate reductase (NAD+) (EC 1.5.1.3), encoded by k141_137_214.
- S Aminomethyldihydrolipoylprotein CH6NS2X + 5,6,7,8-Tetrahydrofolate → Dihydrolipolprotein H2S2X + 5,10-Methylenetetrahydrofolate + Ammonium in the cytosol. Glycine cleavage complex (EC 2.1.2.10), encoded by k141_136_6 or (k141_136_6 and k141_22_4).
- N1-(5-Phospho-D-ribosyl)glycinamide + H2O + 5,10-Methenyltetrahydrofolate → N2-Formyl-N1-(5-phospho-D-ribosyl)glycinamide + 2 H+ + 5,6,7,8-Tetrahydrofolate in the cytosol. FGFT_1, encoded by k141_133_58.

Genes: k141_137_214, k141_133_58, k141_136_6, k141_22_4